One subsystem of 102148.0 (lanl/friendlyNets), a genome-scale metabolic model of Solobacterium moorei: 4 reactions and 1 gene.
The model file names no subsystems; reactions are grouped by the subsystem or pathway that their identifiers have in BiGG, VMH, KEGG or MetaCyc, so a group may be only a fragment of its pathway.

1. adenosine 3',5'-bisphosphate,sulfite:oxidized-thioredoxin oxidoreductase (3'-phosphoadenosine-5'-phosphosulfate -forming), EC 1.8.4.8
   3-phosphoadenylylsulfate + trdrd => Adenosine 3-5-bisphosphate + H+ + Sulfite + trdox  (cytosol)
   Genes: trxA

2. Sulfite:oxygen oxidoreductase, EC 1.8.3.1
   H2O + O2 + Sulfite => H2O2 + Sulfate + H+  (cytosol)

3. hydrogen-sulfide:NADP+ oxidoreductase, EC 1.8.1.2, 1.8.2.2
   3 H2O + 3 NADP + H2S => 3 NADPH + 3 H+ + Sulfite  (cytosol)

4. rxn40040_c0
   5 H2O + 8 Cytochrome c3+ + H2S2O3 => 2 Sulfate + 11 H+ + 8 Cytochrome c2+  (cytosol)

Subsystem: Sulfur metabolism